pyridoxal 5'-phosphate salvage I in an organism or community that the file does not name
Subsystem of filtered-Reactions.tbl (DriesClose/Validation-PaRMMoSaHN), a genome-scale metabolic model of an organism or community that the file does not name. It holds 3 reactions and 1 gene.

reaction | equation | compartment | EC | gene rule | PMID
ATP:pyridoxal 5'-phosphotransferase | ATP + Pyridoxal => H+ + ADP + Pyridoxal phosphate | cytosol | 2.7.1.35 | MAHDIM_02825 | -
ATP:pyridoxine 5'-phosphotransferase | ATP + Pyridoxol => H+ + ADP + Pyridoxine phosphate | cytosol | 2.7.1.35 | MAHDIM_02825 | -
ATP:pyridoxal 5'-phosphotransferase | ATP + PM => H+ + ADP + Pyridoxamine phosphate | cytosol | 2.7.1.35 | MAHDIM_02825 | -